Linoleate metabolism in Homo sapiens
Subsystem of blankName (saracardoso/Metabolic_Models), a genome-scale metabolic model of Homo sapiens. It holds 29 reactions and 61 genes.

reaction | equation | compartment | EC | gene rule | PMID
MAR02439 | linoleate + O2 => 11-HpODE | cytosol | 1.13.11.45 | - | 11686005
MAR02440 | linoleate + O2 => 13(S)-HPODE | cytosol | 1.13.11.12, 1.13.11.33 | ALOX15 or ALOX15B | - Closed in the default model.
MAR02441 | 13(S)-HPODE + H+ + NADPH => 13(S)-HODE + H2O + NADP+ | cytosol | 1.11.1.9 | GPX7 or PRDX6 or GPX8 or GPX4 or GPX2 or GPX6 or GPX3 or GPX5 or GPX1 | -
MAR02442 | 13(S)-HPODE + H2O <=> 4-hydroperoxy-2-nonenal + nonanoic acid | cytosol | - | - | 11408659, 11686005
MAR02453 | 4-hydroperoxy-2-nonenal <=> 4-oxo-2-nonenal + H2O | cytosol | - | - | 11408659, 11686005
MAR02451 | 1-hydroperoxy-8-carboxyoctyl-3,4-epoxynon-(2E)-enyl-ether <=> 4-oxo-2-nonenal + azelaic acid + 3 H+ | cytosol | - | - | 11686005, 11408659
MAR02452 | 1-hydroperoxy-8-carboxyoctyl-3,4-epoxynon-(2E)-enyl-ether <=> 3,4-epoxynonanal + azelaic acid + H+ | cytosol | - | - | 11686005, 11408659
MAR02454 | 3,4-epoxynonanal <=> 4-hydroxy-2-nonenal | cytosol | - | - | 11686005, 11408659
MAR02443 | 13(S)-HPODE + ferricytochrome C + H+ <=> 13-oxy-radical-octadecadienoate + ferrocytochrome C + H2O | cytosol | - | - | -
MAR02445 | 12,13-epoxylinoleic acid-radical <=> 13-oxy-radical-octadecadienoate | cytosol | - | - | 11742529
MAR02447 | 12,13-epoxy-9-alkoxy-(10E)-octadecenoate + ferricytochrome C + H2O <=> 12,13-epoxy-9-hydroperoxy-(10E)-octadecenoate + ferrocytochrome C + H+ | cytosol | - | - | -
MAR02446 | 12,13-epoxy-9-hydroperoxy-(10E)-octadecenoate + monodehydroascorbate <=> 12,13-epoxylinoleic acid-radical + ascorbate + O2 | cytosol | - | - | 11742529
MAR02455 | H+ + linoleate + NADPH + O2 => 9(10)-EpOME + H2O + NADP+ | cytosol | 1.14.14.1 | CYP3A43 or CYP2D6 or CYP3A5 or CYP2C18 or CYP2E1 or CYP2J2 or CYP19A1 or CYP1B1 or CYP2C9 or CYP2C8 or CYP1A1 or CYP1A2 or CYP4B1 or CYP2U1 or CYP3A4 or CYP3A7 or CYP2C19 or CYP2S1 or CYP4F11 or CYP4Z1 or CYP4F12 or CYP4X1 or CYP4F8 or CYP2B6 or CYP2F1 or CYP2A13 or CYP2A7 or CYP2A6 | - Closed in the default model.
MAR02459 | 9(10)-EpOME + H2O <=> 9,10-hydroxyoctadec-12(Z)-enoate | cytosol | 3.3.2.9, 3.3.2.10 | EPHX2 or EPHX1 | 10933884
MAR02463 | 10-hydroxy-octadec-(12Z)-enoate-9-beta-D-glucuronide + H+ + UDP <=> 9,10-hydroxyoctadec-12(Z)-enoate + UDP-glucuronate | cytosol | 2.4.1.17 | UGT2B10 or UGT2A3 or UGT2B28 or UGT3A1 or UGT2B4 or UGT1A6 or UGT3A2 or UGT2B7 or UGT2A1 or UGT2B15 or UGT2B17 or UGT2B11 or UGT1A5 or UGT1A9 or UGT1A1 or UGT1A8 or UGT1A10 or UGT1A3 or UGT1A7 or UGT1A4 | 10933884
MAR02467 | 12,13-hydroxyoctadec-9(z)-enoate + UDP-glucuronate <=> 12-hydroxy-13-O-D-glucuronoside-octadec-(9Z)-enoate + H+ + UDP | cytosol | 2.4.1.17 | UGT2B10 or UGT2A3 or UGT2B28 or UGT3A1 or UGT2B4 or UGT1A6 or UGT3A2 or UGT2B7 or UGT2A1 or UGT2B15 or UGT2B17 or UGT2B11 or UGT1A5 or UGT1A9 or UGT1A1 or UGT1A8 or UGT1A10 or UGT1A3 or UGT1A7 or UGT1A4 | 10933884
MAR02469 | 12,13-hydroxyoctadec-9(z)-enoate + UDP-glucuronate <=> 12-O-D-glucuronoside-13-hydroxyoctadec-(9Z)-enoate + H+ + UDP | cytosol | 2.4.1.17 | UGT2B10 or UGT2A3 or UGT2B28 or UGT3A1 or UGT2B4 or UGT1A6 or UGT3A2 or UGT2B7 or UGT2A1 or UGT2B15 or UGT2B17 or UGT2B11 or UGT1A5 or UGT1A9 or UGT1A1 or UGT1A8 or UGT1A10 or UGT1A3 or UGT1A7 or UGT1A4 | 10933884
MAR02456 | H+ + linoleate + NADPH + O2 => 9(10)-EpOME + H2O + NADP+ | endoplasmic reticulum | 1.14.14.1 | CYP3A43 or CYP2D6 or CYP3A5 or CYP2C18 or CYP2E1 or CYP2J2 or CYP19A1 or CYP1B1 or CYP2C9 or CYP2C8 or CYP1A1 or CYP1A2 or CYP4B1 or CYP2U1 or CYP3A4 or CYP3A7 or CYP2C19 or CYP2S1 or CYP4F11 or CYP4Z1 or CYP4F12 or CYP4X1 or CYP4F8 or CYP2B6 or CYP2F1 or CYP2A13 or CYP2A7 or CYP2A6 | -
MAR02460 | 9(10)-EpOME + H2O <=> 9,10-hydroxyoctadec-12(Z)-enoate | endoplasmic reticulum | 3.3.2.9, 3.3.2.10 | EPHX2 or EPHX1 | 10933884
MAR02464 | 9,10-hydroxyoctadec-12(Z)-enoate + UDP-glucuronate => 10-hydroxy-octadec-(12Z)-enoate-9-beta-D-glucuronide + H+ + UDP | endoplasmic reticulum | 2.4.1.17 | UGT2B10 or UGT2A3 or UGT2B28 or UGT3A1 or UGT2B4 or UGT1A6 or UGT3A2 or UGT2B7 or UGT2A1 or UGT2B15 or UGT2B17 or UGT2B11 or UGT1A5 or UGT1A9 or UGT1A1 or UGT1A8 or UGT1A10 or UGT1A3 or UGT1A7 or UGT1A4 | 10933884
MAR02457 | H+ + linoleate + NADPH + O2 => 12(13)-EpOME + H2O + NADP+ | cytosol | 1.14.14.1 | CYP3A43 or CYP2D6 or CYP3A5 or CYP2C18 or CYP2E1 or CYP2J2 or CYP19A1 or CYP1B1 or CYP2C9 or CYP2C8 or CYP1A1 or CYP1A2 or CYP4B1 or CYP2U1 or CYP3A4 or CYP3A7 or CYP2C19 or CYP2S1 or CYP4F11 or CYP4Z1 or CYP4F12 or CYP4X1 or CYP4F8 or CYP2B6 or CYP2F1 or CYP2A13 or CYP2A7 or CYP2A6 | - Closed in the default model.
MAR02465 | 12(13)-EpOME + H2O <=> 12,13-hydroxyoctadec-9(z)-enoate | cytosol | 3.3.2.9, 3.3.2.10 | EPHX2 or EPHX1 | 10933884
MAR02458 | H+ + linoleate + NADPH + O2 => 12(13)-EpOME + H2O + NADP+ | endoplasmic reticulum | 1.14.14.1 | CYP3A43 or CYP2D6 or CYP3A5 or CYP2C18 or CYP2E1 or CYP2J2 or CYP19A1 or CYP1B1 or CYP2C9 or CYP2C8 or CYP1A1 or CYP1A2 or CYP4B1 or CYP2U1 or CYP3A4 or CYP3A7 or CYP2C19 or CYP2S1 or CYP4F11 or CYP4Z1 or CYP4F12 or CYP4X1 or CYP4F8 or CYP2B6 or CYP2F1 or CYP2A13 or CYP2A7 or CYP2A6 | -
MAR02466 | 12(13)-EpOME + H2O <=> 12,13-hydroxyoctadec-9(z)-enoate | endoplasmic reticulum | 3.3.2.9, 3.3.2.10 | EPHX2 or EPHX1 | 10933884
MAR02468 | 12,13-hydroxyoctadec-9(z)-enoate + UDP-glucuronate => 12-hydroxy-13-O-D-glucuronoside-octadec-(9Z)-enoate + H+ + UDP | endoplasmic reticulum | 2.4.1.17 | UGT2B10 or UGT2A3 or UGT2B28 or UGT3A1 or UGT2B4 or UGT1A6 or UGT3A2 or UGT2B7 or UGT2A1 or UGT2B15 or UGT2B17 or UGT2B11 or UGT1A5 or UGT1A9 or UGT1A1 or UGT1A8 or UGT1A10 or UGT1A3 or UGT1A7 or UGT1A4 | 10933884
MAR02470 | 12,13-hydroxyoctadec-9(z)-enoate + UDP-glucuronate => 12-O-D-glucuronoside-13-hydroxyoctadec-(9Z)-enoate + H+ + UDP | endoplasmic reticulum | 2.4.1.17 | UGT2B10 or UGT2A3 or UGT2B28 or UGT3A1 or UGT2B4 or UGT1A6 or UGT3A2 or UGT2B7 or UGT2A1 or UGT2B15 or UGT2B17 or UGT2B11 or UGT1A5 or UGT1A9 or UGT1A1 or UGT1A8 or UGT1A10 or UGT1A3 or UGT1A7 or UGT1A4 | 10933884
MAR02449 | 12,13-epoxy-9-alkoxy-(10E)-octadecenoate + H2O => 9,10-12,13-diepoxy-octadecanoate + hydroxide | cytosol | - | - | 11686005, 11408659
MAR02450 | 9,10-12,13-diepoxy-octadecanoate + O2 => 1-hydroperoxy-8-carboxyoctyl-3,4-epoxynon-(2E)-enyl-ether | cytosol | - | - | 11686005, 11408659
RE3410C | 9,10-12,13-diepoxy-octadecanoate => 12,13-epoxy-9-alkoxy-(10E)-octadecenoate + H+ | cytosol | 4.2.1.17 | - | 11408659, 11686005 Closed in the default model.